Model Exported from COBRA Toolbox (emilpaulitz/PCM): Pantothenate and CoA biosynthesis
Organism: an organism or community that the file does not name
17 reactions and 5 genes.

- (R)-4'-Phosphopantothenoyl-L-cysteine -> Pantetheine 4'-phosphate + CO2, carbon dioxide in the chloroplast. N-[(R)-4'-phosphopantothenoyl]-L-cysteine carboxy-lyase, no gene assigned. Evidence and GPR from Uniprot or BRENDA
- Adenosine 5-triphosphate + H+, proton + Pantetheine 4'-phosphate -> Diphosphate, Pyrophosphate + Dephospho-CoA in the chloroplast. ATP:pantetheine-4'-phosphate adenylyltransferase, no gene assigned. Evidence and GPR from Uniprot or BRENDA
- 2 Pyruvate + H+, proton -> 2-Acetolactate + CO2, carbon dioxide in the chloroplast. pyruvate:pyruvate acetaldehydetransferase (decarboxylating); (EC 2.2.1.6), encoded by ATSus_1_3G44540.
- NADPH + H+, proton + 2-Acetolactate -> NADP+ + (R)-2,3-dihydroxy-3-methylbutanoate in the chloroplast. (R)-2,3-dihydroxy-3-methylbutanoate:NADP+ oxidoreductase (isomerizing) (reversible) (EC 1.1.1.86), encoded by ATSus_1_3G54120.
- NADP+ + (R)-2,3-dihydroxy-3-methylbutanoate -> NADPH + H+, proton + 2-Acetolactate in the chloroplast. (R)-2,3-dihydroxy-3-methylbutanoate:NADP+ oxidoreductase (isomerizing) (EC 1.1.1.86), encoded by ATSus_1_3G54120.
- H2O, water + H+, proton + 3-Ureidopropionate -> beta-Alanine + CO2, carbon dioxide + Ammonia in the chloroplast. 3-ureidopropanoate amidohydrolase, no gene assigned. Evidence and GPR from Uniprot or BRENDA
- Adenosine 5-triphosphate + beta-Alanine + (R)-Pantoate -> Adenosine 5-monophosphate + Diphosphate, Pyrophosphate + H+, proton + Pantothenate in the chloroplast. (R)-pantoate:beta-alanine ligase (AMP-forming), no gene assigned. Evidence and GPR from Uniprot or BRENDA
- NADPH + H+, proton + Uracil -> NADP+ + 5,6-Dihydrouracil in the chloroplast. 5,6-Dihydrouracil:NADP+ oxidoreductase (reversible), encoded by ATSus_1_3G26980.
- NADP+ + 5,6-Dihydrouracil -> NADPH + H+, proton + Uracil in the chloroplast. 5,6-Dihydrouracil:NADP+ oxidoreductase, encoded by ATSus_1_3G26980.
- H2O, water + 5,6-Dihydrouracil -> 3-Ureidopropionate in the chloroplast. 5,6-dihydrouracil amidohydrolase, no gene assigned. Evidence and GPR from Uniprot or BRENDA
- 3-Ureidopropionate -> H2O, water + 5,6-Dihydrouracil in the chloroplast. 5,6-dihydrouracil amidohydrolase (reversible), no gene assigned. Evidence and GPR from Uniprot or BRENDA
- H2O, water + 3-Methyl-2-oxobutanoate -> (R)-2,3-dihydroxy-3-methylbutanoate in the chloroplast. (R)-2,3-Dihydroxy-3-methylbutanoate hydro-lyase (reversible) (EC 4.2.1.9), encoded by ATSus_1_3G33130.
- (R)-2,3-dihydroxy-3-methylbutanoate -> H2O, water + 3-Methyl-2-oxobutanoate in the chloroplast. (R)-2,3-Dihydroxy-3-methylbutanoate hydro-lyase (EC 4.2.1.9), encoded by ATSus_1_3G33130.
- Glutamate + 3-Methyl-2-oxobutanoate -> alpha-Ketoglutarate, 2-Oxoglutarate + L-Valine in the chloroplast. L-Valine:2-oxoglutarate aminotransferase (reversible) (EC 2.6.1.42), encoded by ATSus_1_3G45640.
- alpha-Ketoglutarate, 2-Oxoglutarate + L-Valine -> Glutamate + 3-Methyl-2-oxobutanoate in the chloroplast. L-Valine:2-oxoglutarate aminotransferase (EC 2.6.1.42), encoded by ATSus_1_3G45640.
- ThPP, Thiamine pyrophosphate + 2-Acetolactate -> Pyruvate + 2-(alpha-Hydroxyethyl)thiamine diphosphate in the chloroplast. (S)-2-Acetolactate pyruvate-lyase (carboxylating) (EC 2.2.1.6), encoded by ATSus_1_3G44540.
- Pyruvate + 2-(alpha-Hydroxyethyl)thiamine diphosphate -> ThPP, Thiamine pyrophosphate + 2-Acetolactate in the chloroplast. (S)-2-Acetolactate pyruvate-lyase (carboxylating) (reversible) (EC 2.2.1.6), encoded by ATSus_1_3G44540.

Genes: ATSus_1_3G44540, ATSus_1_3G26980, ATSus_1_3G45640, ATSus_1_3G54120, ATSus_1_3G33130